Adenine ribonucleotide degradation, AMP => Urate in an organism or community that the file does not name
Subsystem of kegg_model (ArnaudBelcour/kegg2bipartitegraph), a genome-scale metabolic model of an organism or community that the file does not name. It holds 9 reactions and 24 genes.

1. AMP aminohydrolase (R00181)
   AMP + H2O -> IMP + Ammonia  (cytosol)
   Genes: K01490

2. inosine 5'-monophosphate phosphohydrolase (R01126)
   IMP + H2O -> Inosine + Orthophosphate  (cytosol)
   Genes: K01081 or K02566 or K03787 or K08693 or K11751 or K18550 or K19970 or K20881

3. inosine:phosphate alpha-D-ribosyltransferase (R01863)
   Inosine + Orthophosphate -> Hypoxanthine + alpha-D-Ribose 1-phosphate  (cytosol)
   Genes: K03783 or K03784 or K05810 or K09913

4. hypoxanthine:NAD+ oxidoreductase (R01768)
   Hypoxanthine + NAD+ + H2O -> Xanthine + NADH + H+  (cytosol)
   Genes: K00087 or K00106 or K11177 or K11178 or K13479 or K13480 or K13481 or K13482 or K13483

5. xanthine:oxygen oxidoreductase (R02107)
   Xanthine + H2O + Oxygen -> Urate + Hydrogen peroxide  (cytosol)
   Genes: K00106

6. xanthine:NAD+ oxidoreductase (R02103)
   Xanthine + NAD+ + H2O -> Urate + NADH + H+  (cytosol)
   Genes: K00087 or K00106 or K11177 or K11178 or K13479 or K13480 or K13481 or K13482 or K13483

7. hypoxanthine:oxygen oxidoreductase (R01769)
   Hypoxanthine + Oxygen + H2O -> Xanthine + Hydrogen peroxide  (cytosol)
   Genes: K00106

8. adenosine 5'-monophosphate phosphohydrolase (R00183)
   AMP + H2O -> Adenosine + Orthophosphate  (cytosol)
   Genes: K01081 or K02566 or K03787 or K08693 or K11751 or K19970

9. adenosine aminohydrolase (R01560)
   Adenosine + H2O -> Inosine + Ammonia  (cytosol)
   Genes: K01488 or K05810 or K19572